One subsystem of reduced_model_S24 (LewisLabUCSD/iCHO3K), a genome-scale metabolic model of an organism or community that the file does not name: 888 reactions and 199 genes (part 6 of 6).

753. Y+LAT2 Utilized transport
   l-serine [cytosol] + sodium [extracellular space] + l-tryptophan [extracellular space] -> l-tryptophan [cytosol] + sodium [cytosol] + l-serine [extracellular space]
   Genes: Slc7a6 and Slc3a2

754. Y+LAT2 Utilized transport
   l-tryptophan [cytosol] + sodium [extracellular space] + l-serine [extracellular space] -> l-serine [cytosol] + sodium [cytosol] + l-tryptophan [extracellular space]
   Genes: Slc7a6 and Slc3a2

755. Y+LAT2 Utilized transport
   l-serine [cytosol] + sodium [extracellular space] + l-tyrosine [extracellular space] -> l-tyrosine [cytosol] + sodium [cytosol] + l-serine [extracellular space]
   Genes: Slc7a6 and Slc3a2

756. Y+LAT2 Utilized transport
   l-tyrosine [cytosol] + sodium [extracellular space] + l-serine [extracellular space] -> l-serine [cytosol] + sodium [cytosol] + l-tyrosine [extracellular space]
   Genes: Slc7a6 and Slc3a2

757. Y+LAT2 Utilized transport
   l-serine [cytosol] + sodium [extracellular space] + l-proline [extracellular space] -> l-proline [cytosol] + sodium [cytosol] + l-serine [extracellular space]
   Genes: Slc7a6 and Slc3a2

758. Amino Acid-Polyamine-Organocation (APC) TCDB:2.A.3.8.1
   l-proline [cytosol] + l-tyrosine [extracellular space] <-> l-tyrosine [cytosol] + l-proline [extracellular space]
   Genes: Slc7a5

759. Amino Acid-Polyamine-Organocation (APC) TCDB:2.A.3.8.1
   l-valine [cytosol] + l-proline [extracellular space] <-> l-proline [cytosol] + l-valine [extracellular space]
   Genes: Slc7a5 and Slc3a2

760. Amino Acid-Polyamine-Organocation (APC) TCDB:2.A.3.8.1
   l-threonine [cytosol] + l-proline [extracellular space] <-> l-proline [cytosol] + l-threonine [extracellular space]
   Genes: Slc7a5 and Slc3a2

761. Y+LAT2 Utilized transport
   l-proline [cytosol] + sodium [extracellular space] + l-serine [extracellular space] -> l-serine [cytosol] + sodium [cytosol] + l-proline [extracellular space]
   Genes: Slc7a6 and Slc3a2

762. Y+LAT2 Utilized transport
   l-tryptophan [cytosol] + sodium [extracellular space] + l-proline [extracellular space] -> l-proline [cytosol] + sodium [cytosol] + l-tryptophan [extracellular space]
   Genes: Slc7a6 and Slc3a2

763. Y+LAT2 Utilized transport
   l-proline [cytosol] + sodium [extracellular space] + l-tryptophan [extracellular space] -> l-tryptophan [cytosol] + sodium [cytosol] + l-proline [extracellular space]
   Genes: Slc7a6 and Slc3a2

764. Y+LAT2 Utilized transport
   l-tyrosine [cytosol] + sodium [extracellular space] + l-proline [extracellular space] -> l-proline [cytosol] + sodium [cytosol] + l-tyrosine [extracellular space]
   Genes: Slc7a6 and Slc3a2

765. Y+LAT2 Utilized transport
   l-proline [cytosol] + sodium [extracellular space] + l-tyrosine [extracellular space] -> l-tyrosine [cytosol] + sodium [cytosol] + l-proline [extracellular space]
   Genes: Slc7a6 and Slc3a2

766. Y+LAT2 Utilized transport
   l-valine [cytosol] + sodium [extracellular space] + l-proline [extracellular space] -> l-proline [cytosol] + sodium [cytosol] + l-valine [extracellular space]
   Genes: Slc7a6 and Slc3a2

767. Y+LAT2 Utilized transport
   l-proline [cytosol] + sodium [extracellular space] + l-valine [extracellular space] -> l-valine [cytosol] + sodium [cytosol] + l-proline [extracellular space]
   Genes: Slc7a6 and Slc3a2

768. Y+LAT2 Utilized transport
   l-threonine [cytosol] + sodium [extracellular space] + l-proline [extracellular space] -> l-proline [cytosol] + sodium [cytosol] + l-threonine [extracellular space]
   Genes: Slc7a6 and Slc3a2

769. Y+LAT2 Utilized transport
   l-proline [cytosol] + sodium [extracellular space] + l-threonine [extracellular space] -> l-threonine [cytosol] + sodium [cytosol] + l-proline [extracellular space]
   Genes: Slc7a6 and Slc3a2

770. Amino Acid-Polyamine-Organocation (APC) TCDB:2.A.3.8.1
   l-threonine [cytosol] + l-tryptophan [extracellular space] <-> l-tryptophan [cytosol] + l-threonine [extracellular space]
   Genes: Slc7a5

771. Amino Acid-Polyamine-Organocation (APC) TCDB:2.A.3.8.1
   l-threonine [cytosol] + l-tyrosine [extracellular space] <-> l-tyrosine [cytosol] + l-threonine [extracellular space]
   Genes: Slc7a5

772. Amino Acid-Polyamine-Organocation (APC) TCDB:2.A.3.8.1
   l-threonine [cytosol] + l-valine [extracellular space] <-> l-valine [cytosol] + l-threonine [extracellular space]
   Genes: Slc7a5 and Slc3a2

773. Y+LAT2 Utilized transport
   l-tryptophan [cytosol] + sodium [extracellular space] + l-threonine [extracellular space] -> l-threonine [cytosol] + sodium [cytosol] + l-tryptophan [extracellular space]
   Genes: Slc7a6 and Slc3a2

774. Y+LAT2 Utilized transport
   l-threonine [cytosol] + sodium [extracellular space] + l-tryptophan [extracellular space] -> l-tryptophan [cytosol] + sodium [cytosol] + l-threonine [extracellular space]
   Genes: Slc7a6 and Slc3a2

775. Y+LAT2 Utilized transport
   l-tyrosine [cytosol] + sodium [extracellular space] + l-threonine [extracellular space] -> l-threonine [cytosol] + sodium [cytosol] + l-tyrosine [extracellular space]
   Genes: Slc7a6 and Slc3a2

776. Y+LAT2 Utilized transport
   l-threonine [cytosol] + sodium [extracellular space] + l-phenylalanine [extracellular space] -> l-phenylalanine [cytosol] + sodium [cytosol] + l-threonine [extracellular space]
   Genes: Slc7a6 and Slc3a2

777. Y+LAT2 Utilized transport
   l-valine [cytosol] + sodium [extracellular space] + l-threonine [extracellular space] -> l-threonine [cytosol] + sodium [cytosol] + l-valine [extracellular space]
   Genes: Slc7a6 and Slc3a2

778. Y+LAT2 Utilized transport
   l-threonine [cytosol] + sodium [extracellular space] + l-tyrosine [extracellular space] -> l-tyrosine [cytosol] + sodium [cytosol] + l-threonine [extracellular space]
   Genes: Slc7a6 and Slc3a2

779. Y+LAT2 Utilized transport
   l-lysinium(1+) [cytosol] + sodium [extracellular space] + l-threonine [extracellular space] -> l-threonine [cytosol] + sodium [cytosol] + l-lysinium(1+) [extracellular space]
   Genes: Slc7a6 and Slc3a2

780. Amino Acid-Polyamine-Organocation (APC) TCDB:2.A.3.8.15
   l-proline [cytosol] + l-lysinium(1+) [extracellular space] -> l-lysinium(1+) [cytosol] + l-proline [extracellular space]
   Genes: (Slc7a6 or Slc7a9) and Slc3a2

781. Amino Acid-Polyamine-Organocation (APC) TCDB:2.A.3.8.15
   l-valine [cytosol] + l-lysinium(1+) [extracellular space] -> l-lysinium(1+) [cytosol] + l-valine [extracellular space]
   Genes: (Slc7a6 or Slc7a9) and Slc3a2

782. Amino Acid-Polyamine-Organocation (APC) TCDB:2.A.3.8.1
   l-valine [cytosol] + l-tryptophan [extracellular space] <-> l-tryptophan [cytosol] + l-valine [extracellular space]
   Genes: Slc7a5

783. Amino Acid-Polyamine-Organocation (APC) TCDB:2.A.3.8.1
   l-tyrosine [cytosol] + l-tryptophan [extracellular space] <-> l-tryptophan [cytosol] + l-tyrosine [extracellular space]
   Genes: Slc7a5

784. Y+LAT2 Utilized transport
   l-tryptophan [cytosol] + sodium [extracellular space] + l-tyrosine [extracellular space] -> l-tyrosine [cytosol] + sodium [cytosol] + l-tryptophan [extracellular space]
   Genes: Slc7a6 and Slc3a2

785. Y+LAT2 Utilized transport
   l-tyrosine [cytosol] + sodium [extracellular space] + l-tryptophan [extracellular space] -> l-tryptophan [cytosol] + sodium [cytosol] + l-tyrosine [extracellular space]
   Genes: Slc7a6 and Slc3a2

786. Y+LAT2 Utilized transport
   l-tryptophan [cytosol] + sodium [extracellular space] + l-valine [extracellular space] -> l-valine [cytosol] + sodium [cytosol] + l-tryptophan [extracellular space]
   Genes: Slc7a6 and Slc3a2

787. Y+LAT2 Utilized transport
   l-valine [cytosol] + sodium [extracellular space] + l-tryptophan [extracellular space] -> l-tryptophan [cytosol] + sodium [cytosol] + l-valine [extracellular space]
   Genes: Slc7a6 and Slc3a2

788. Amino Acid-Polyamine-Organocation (APC) TCDB:2.A.3.8.1
   l-valine [cytosol] + l-tyrosine [extracellular space] <-> l-tyrosine [cytosol] + l-valine [extracellular space]
   Genes: Slc7a5

789. Y+LAT2 Utilized transport
   l-tyrosine [cytosol] + sodium [extracellular space] + l-valine [extracellular space] -> l-valine [cytosol] + sodium [cytosol] + l-tyrosine [extracellular space]
   Genes: Slc7a6 and Slc3a2

790. Y+LAT2 Utilized transport
   l-valine [cytosol] + sodium [extracellular space] + l-tyrosine [extracellular space] -> l-tyrosine [cytosol] + sodium [cytosol] + l-valine [extracellular space]
   Genes: Slc7a6 and Slc3a2

791. Y+LAT2 Utilized transport
   l-serine [cytosol] + sodium [extracellular space] + l-valine [extracellular space] -> l-valine [cytosol] + sodium [cytosol] + l-serine [extracellular space]
   Genes: Slc7a6 and Slc3a2

792. Y+LAT2 Utilized transport
   l-valine [cytosol] + sodium [extracellular space] + l-serine [extracellular space] -> l-serine [cytosol] + sodium [cytosol] + l-valine [extracellular space]
   Genes: Slc7a6 and Slc3a2

793. Y+LAT2 Utilized transport
   l-threonine [cytosol] + sodium [extracellular space] + l-valine [extracellular space] -> l-valine [cytosol] + sodium [cytosol] + l-threonine [extracellular space]
   Genes: Slc7a6 and Slc3a2

794. Amino Acid-Polyamine-Organocation (APC) TCDB:2.A.3.8.15
   l-valine [cytosol] + l-argininium(1+) [extracellular space] -> l-argininium(1+) [cytosol] + l-valine [extracellular space]
   Genes: (Slc7a6 or Slc7a9) and Slc3a2

795. Amino Acid-Polyamine-Organocation (APC) TCDB:2.A.3.8.15
   l-threonine [cytosol] + l-lysinium(1+) [extracellular space] -> l-lysinium(1+) [cytosol] + l-threonine [extracellular space]
   Genes: (Slc7a6 or Slc7a9) and Slc3a2

796. Amino Acid-Polyamine-Organocation (APC) TCDB:2.A.3.8.15
   l-threonine [cytosol] + l-argininium(1+) [extracellular space] -> l-argininium(1+) [cytosol] + l-threonine [extracellular space]
   Genes: (Slc7a6 or Slc7a9) and Slc3a2

797. Amino Acid-Polyamine-Organocation (APC) TCDB:2.A.3.8.15
   ornithine [extracellular space] + l-homoserine [cytosol] -> ornithine [cytosol] + l-homoserine [extracellular space]
   Genes: (Slc7a6 or Slc7a9) and Slc3a2

798. D-aspartate transport via Na, H symport and K antiport
   H+ [extracellular space] + 3 sodium [extracellular space] + d-aspartate(1-) [extracellular space] + potassium [cytosol] -> H+ [cytosol] + 3 sodium [cytosol] + d-aspartate(1-) [cytosol] + potassium [extracellular space]
   Genes: Slc1a6 or Slc1a1 or Slc1a3 or Slc1a2 or Slc1a7

799. K+-Cl- cotransport
   potassium [extracellular space] + chloride [extracellular space] <-> potassium [cytosol] + chloride [cytosol]
   Genes: Slc12a7 or Slc12a5 or Slc12a6 or Slc12a4

800. K+-Cl- cotransporter (NH4+)
   ammonium [extracellular space] + chloride [extracellular space] <-> ammonium [cytosol] + chloride [cytosol]
   Genes: Slc12a4 or Slc12a7 or Slc12a6 or Slc12a5

801. sulfate transport via chloride countertransport (2:2)
   sulfate [extracellular space] + 2 chloride [cytosol] -> sulfate [cytosol] + 2 chloride [extracellular space]
   Genes: Slc26a1 or Slc26a2 or Slc26a7 or Slc26a8 or Slc26a9 or Slc26a11

802. chloride transport via oxalate countertransport (2:1)
   oxalate [cytosol] + 2 chloride [extracellular space] -> 2 chloride [cytosol] + oxalate [extracellular space]
   Genes: Slc26a6

803. Active transport
   atp c10h12n5o13p3 [cytosol] + h2o [cytosol] + sulfate [cytosol] -> H+ [cytosol] + phosphate [cytosol] + adp c10h12n5o10p2 [cytosol] + sulfate [extracellular space]

804. sulfate transport via bicarbonate countertransport
   2 bicarbonate [cytosol] + sulfate [extracellular space] -> sulfate [cytosol] + 2 bicarbonate [extracellular space]
   Genes: Slc26a7 or Slc26a9 or Slc26a2 or Slc26a8 or Slc26a11 or Slc26a1 or Slc26a3 or Slc26a6

805. Na+/K+ exchanging ATPase, EC 3.6.3.9
   atp c10h12n5o13p3 [cytosol] + h2o [cytosol] + 3 sodium [cytosol] + 2 potassium [extracellular space] -> H+ [cytosol] + phosphate [cytosol] + adp c10h12n5o10p2 [cytosol] + 3 sodium [extracellular space] + 2 potassium [cytosol]
   Genes: (Atp1b1 and Atp1a3) or (Atp1b1 and Atp1a4) or (Atp1b1 and Atp1a2) or (Atp1b1 and Atp1a1) or (Atp1b2 and Atp1a3) or (Atp1b2 and Atp1a4) or (Atp1b2 and Atp1a2) or (Atp1b2 and Atp1a1) or (Atp1b3 and Atp1a3) or (Atp1b3 and Atp1a4) or (Atp1b3 and Atp1a2) or (Atp1b3 and Atp1a1)

806. calcium (Ca+2) transport out via proton antiport (periplasm)
   H+ [extracellular space] + calcium [cytosol] -> H+ [cytosol] + calcium [extracellular space]
   Genes: Letm1

807. Na+/Ca2+-NH4+ exchange
   ammonium [extracellular space] + 4 sodium [cytosol] + calcium [extracellular space] <-> ammonium [cytosol] + 4 sodium [extracellular space] + calcium [cytosol]
   Genes: Slc24a1 or Slc24a2 or Slc24a3 or Slc24a4 or Slc24a5

808. Ca ATPase
   atp c10h12n5o13p3 [cytosol] + h2o [cytosol] + 2 calcium [cytosol] -> phosphate [cytosol] + H+ [extracellular space] + adp c10h12n5o10p2 [cytosol] + 2 calcium [extracellular space]
   Genes: Atp2b2 or Atp2b4 or Atp2b1 or Atp2b3

809. Coprostanol ABC bile acid transporter
   atp c10h12n5o13p3 [cytosol] + h2o [cytosol] + coprostanol [cytosol] -> H+ [cytosol] + phosphate [cytosol] + adp c10h12n5o10p2 [cytosol] + coprostanol [extracellular space]
   Genes: Abcc3 or Abcb11 or Abcc2 or Abcc4

810. Coprostanol transport via sodium cotransport
   2 sodium [extracellular space] + coprostanol [extracellular space] -> 2 sodium [cytosol] + coprostanol [cytosol]
   Genes: Slc10a1 or Slc10a2

811. Creatine transport (sodium symport) (2:1)
   2 sodium [extracellular space] + creatine cytosol [extracellular space] <-> creatine cytosol [cytosol] + 2 sodium [cytosol]
   Genes: Slc6a8

812. Neurotransmitter:Sodium Symporter (NSS) TCDB:2.A.22.3.4
   creatine cytosol [cytosol] <-> creatine cytosol [extracellular space]
   Genes: Slc6a8

813. Copper transport (uniport)
   copper [extracellular space] -> copper [cytosol]
   Genes: Slc31a2 or Slc31a1

814. Copper ATPase, golgi
   atp c10h12n5o13p3 [cytosol] + h2o [cytosol] + copper [cytosol] -> phosphate [cytosol] + H+ [extracellular space] + adp c10h12n5o10p2 [cytosol] + copper [extracellular space]
   Genes: Atp7a or Atp7b

815. L-cystine/L-glutamate exchanger
   l-glutamate(1-) [cytosol] + l-cystine [extracellular space] <-> l-cystine [cytosol] + l-glutamate(1-) [extracellular space]
   Genes: Slc7a11 and Slc3a2

816. Glutamate extracellular major facillitator
   l-glutamate(1-) [extracellular space] + sodium [extracellular space] -> l-glutamate(1-) [cytosol] + sodium [cytosol]
   Genes: Slc38a6

817. Dopa Transport by Ent4
   H+ [extracellular space] + dopaminium(1+) [extracellular space] <-> H+ [cytosol] + dopaminium(1+) [cytosol]
   Genes: Slc29a3 or Slc29a4

818. Dopamine secretion via secretory vesicle (ATP driven)
   2 atp c10h12n5o13p3 [cytosol] + 2 h2o [cytosol] + 3 dopaminium(1+) [cytosol] -> 2 H+ [cytosol] + 2 phosphate [cytosol] + 2 adp c10h12n5o10p2 [cytosol] + 3 dopaminium(1+) [extracellular space]
   Genes: Slc18a1 or Slc18a2

819. Transport of Bile Acid, Ursodeoxycholate, Active Transport
   atp c10h12n5o13p3 [cytosol] + h2o [cytosol] + ursodeoxycholate [cytosol] -> H+ [cytosol] + phosphate [cytosol] + adp c10h12n5o10p2 [cytosol] + ursodeoxycholate [extracellular space]
   Genes: Abcc3 or Abcb11 or Abcc2 or Abcc4

820. Ursodeoxycholic acid transport via sodium cotransport
   2 sodium [extracellular space] + ursodeoxycholate [extracellular space] -> 2 sodium [cytosol] + ursodeoxycholate [cytosol]
   Genes: Slc10a1 or Slc10a2

821. Transport of Bile Acid, Sulfochenodeoxycholate, Active Transport
   atp c10h12n5o13p3 [cytosol] + h2o [cytosol] + sulfochenodeoxycholate [cytosol] -> H+ [cytosol] + phosphate [cytosol] + adp c10h12n5o10p2 [cytosol] + sulfochenodeoxycholate [extracellular space]
   Genes: Abcc3 or Abcc4 or Abcc2 or Abcg2

822. Glycoside-Pentoside-Hexuronide (GPH):Cation Symporter TCDB:2.A.28.1.1
   2 sodium [extracellular space] + sulfochenodeoxycholate [extracellular space] -> 2 sodium [cytosol] + sulfochenodeoxycholate [cytosol]
   Genes: Slc10a1

823. HMR 0191
   tridecanoic acid [extracellular space] <-> tridecanoic acid [cytosol]
   Genes: Slc27a6 or Fabp3 or Slc27a1 or Cd36 or Slc27a3 or LOC100754451 or Fabp1 or Fabp7 or Fabp5 or Slc27a4 or Fabp6 or Fabp4 or Fabp12 or Fabp9

824. HMR 0194
   atp c10h12n5o13p3 [cytosol] + h2o [cytosol] + tridecanoic acid [cytosol] -> H+ [cytosol] + phosphate [cytosol] + adp c10h12n5o10p2 [cytosol] + tridecanoic acid [extracellular space]
   Genes: Abca1

825. HMR 0203
   7z-tetradecenoic acid [extracellular space] <-> 7z-tetradecenoic acid [cytosol]
   Genes: Slc27a6 or Fabp3 or Slc27a1 or Cd36 or Slc27a3 or LOC100754451 or Fabp1 or Fabp7 or Fabp5 or Slc27a4 or Fabp6 or Fabp4 or Fabp12 or Fabp9

826. HMR 0207
   atp c10h12n5o13p3 [cytosol] + h2o [cytosol] + 7z-tetradecenoic acid [cytosol] -> H+ [cytosol] + phosphate [cytosol] + adp c10h12n5o10p2 [cytosol] + 7z-tetradecenoic acid [extracellular space]
   Genes: Abca1

827. HMR 0208
   5z-tetradecenoic acid [extracellular space] <-> 5z-tetradecenoic acid [cytosol]
   Genes: Slc27a6 or Fabp3 or Slc27a1 or Cd36 or Slc27a3 or LOC100754451 or Fabp1 or Fabp7 or Fabp5 or Slc27a4 or Fabp6 or Fabp4 or Fabp12 or Fabp9

828. HMR 0211
   atp c10h12n5o13p3 [cytosol] + h2o [cytosol] + 5z-tetradecenoic acid [cytosol] -> H+ [cytosol] + phosphate [cytosol] + adp c10h12n5o10p2 [cytosol] + 5z-tetradecenoic acid [extracellular space]
   Genes: Abca1

829. HMR 0232
   7z-hexadecenoic acid [extracellular space] <-> 7z-hexadecenoic acid [cytosol]
   Genes: Slc27a6 or Fabp3 or Slc27a1 or Cd36 or Slc27a3 or LOC100754451 or Fabp1 or Fabp7 or Fabp5 or Slc27a4 or Fabp6 or Fabp4 or Fabp12 or Fabp9

830. HMR 0235
   atp c10h12n5o13p3 [cytosol] + h2o [cytosol] + 7z-hexadecenoic acid [cytosol] -> H+ [cytosol] + phosphate [cytosol] + adp c10h12n5o10p2 [cytosol] + 7z-hexadecenoic acid [extracellular space]
   Genes: Abca1

831. HMR 0240
   10z-heptadecenoic acid [extracellular space] <-> 10z-heptadecenoic acid [cytosol]
   Genes: Slc27a6 or Fabp3 or Slc27a1 or Cd36 or Slc27a3 or LOC100754451 or Fabp1 or Fabp7 or Fabp5 or Slc27a4 or Fabp6 or Fabp4 or Fabp12 or Fabp9

832. HMR 0243
   atp c10h12n5o13p3 [cytosol] + h2o [cytosol] + 10z-heptadecenoic acid [cytosol] -> H+ [cytosol] + phosphate [cytosol] + adp c10h12n5o10p2 [cytosol] + 10z-heptadecenoic acid [extracellular space]
   Genes: Abca1

833. HMR 0244
   9z-heptadecenoic acid [extracellular space] <-> 9z-heptadecenoic acid [cytosol]
   Genes: Slc27a6 or Fabp3 or Slc27a1 or Cd36 or Slc27a3 or LOC100754451 or Fabp1 or Fabp7 or Fabp5 or Slc27a4 or Fabp6 or Fabp4 or Fabp12 or Fabp9

834. HMR 0247
   atp c10h12n5o13p3 [cytosol] + h2o [cytosol] + 9z-heptadecenoic acid [cytosol] -> H+ [cytosol] + phosphate [cytosol] + adp c10h12n5o10p2 [cytosol] + 9z-heptadecenoic acid [extracellular space]
   Genes: Abca1

835. HMR 0254
   13z-octadecenoic acid [extracellular space] <-> 13z-octadecenoic acid [cytosol]
   Genes: Slc27a6 or Fabp3 or Slc27a1 or Cd36 or Slc27a3 or LOC100754451 or Fabp1 or Fabp7 or Fabp5 or Slc27a4 or Fabp6 or Fabp4 or Fabp12 or Fabp9

836. HMR 0257
   atp c10h12n5o13p3 [cytosol] + h2o [cytosol] + 13z-octadecenoic acid [cytosol] -> H+ [cytosol] + phosphate [cytosol] + adp c10h12n5o10p2 [cytosol] + 13z-octadecenoic acid [extracellular space]
   Genes: Abca1

837. HMR 0270
   7z-octadecenoic acid [extracellular space] <-> 7z-octadecenoic acid [cytosol]
   Genes: Slc27a6 or Fabp3 or Slc27a1 or Cd36 or Slc27a3 or LOC100754451 or Fabp1 or Fabp7 or Fabp5 or Slc27a4 or Fabp6 or Fabp4 or Fabp12 or Fabp9

838. HMR 0273
   atp c10h12n5o13p3 [cytosol] + h2o [cytosol] + 7z-octadecenoic acid [cytosol] -> H+ [cytosol] + phosphate [cytosol] + adp c10h12n5o10p2 [cytosol] + 7z-octadecenoic acid [extracellular space]
   Genes: Abca1

839. HMR 0278
   nonadecanoic acid [extracellular space] <-> nonadecanoic acid [cytosol]
   Genes: Slc27a6 or Fabp3 or Slc27a1 or Cd36 or Slc27a3 or LOC100754451 or Fabp1 or Fabp7 or Fabp5 or Slc27a4 or Fabp6 or Fabp4 or Fabp12 or Fabp9

840. HMR 0281
   atp c10h12n5o13p3 [cytosol] + h2o [cytosol] + nonadecanoic acid [cytosol] -> H+ [cytosol] + phosphate [cytosol] + adp c10h12n5o10p2 [cytosol] + nonadecanoic acid [extracellular space]
   Genes: Abca1

841. HMR 0288
   13z-eicosenoic acid [extracellular space] <-> 13z-eicosenoic acid [cytosol]
   Genes: Slc27a6 or Fabp3 or Slc27a1 or Cd36 or Slc27a3 or LOC100754451 or Fabp1 or Fabp7 or Fabp5 or Slc27a4 or Fabp6 or Fabp4 or Fabp12 or Fabp9

842. HMR 0291
   atp c10h12n5o13p3 [cytosol] + h2o [cytosol] + 13z-eicosenoic acid [cytosol] -> H+ [cytosol] + phosphate [cytosol] + adp c10h12n5o10p2 [cytosol] + 13z-eicosenoic acid [extracellular space]
   Genes: Abca1

843. HMR 0296
   9z-eicosenoic acid [extracellular space] <-> 9z-eicosenoic acid [cytosol]
   Genes: Slc27a6 or Fabp3 or Slc27a1 or Cd36 or Slc27a3 or LOC100754451 or Fabp1 or Fabp7 or Fabp5 or Slc27a4 or Fabp6 or Fabp4 or Fabp12 or Fabp9

844. HMR 0299
   atp c10h12n5o13p3 [cytosol] + h2o [cytosol] + 9z-eicosenoic acid [cytosol] -> H+ [cytosol] + phosphate [cytosol] + adp c10h12n5o10p2 [cytosol] + 9z-eicosenoic acid [extracellular space]
   Genes: Abca1

845. HMR 0300
   8z,11z-eicosadienoic acid [extracellular space] <-> 8z,11z-eicosadienoic acid [cytosol]
   Genes: Slc27a6 or Fabp3 or Slc27a1 or Cd36 or Slc27a3 or LOC100754451 or Fabp1 or Fabp7 or Fabp5 or Slc27a4 or Fabp6 or Fabp4 or Fabp12 or Fabp9

846. HMR 0303
   atp c10h12n5o13p3 [cytosol] + h2o [cytosol] + 8z,11z-eicosadienoic acid [cytosol] -> H+ [cytosol] + phosphate [cytosol] + adp c10h12n5o10p2 [cytosol] + 8z,11z-eicosadienoic acid [extracellular space]
   Genes: Abca1

847. HMR 0304
   5z,8z,11z-eicosatrienoic acid [extracellular space] <-> 5z,8z,11z-eicosatrienoic acid [cytosol]
   Genes: Slc27a6 or Fabp3 or Slc27a1 or Cd36 or Slc27a3 or LOC100754451 or Fabp1 or Fabp7 or Fabp5 or Slc27a4 or Fabp6 or Fabp4 or Fabp12 or Fabp9

848. HMR 0307
   atp c10h12n5o13p3 [cytosol] + h2o [cytosol] + 5z,8z,11z-eicosatrienoic acid [cytosol] -> H+ [cytosol] + phosphate [cytosol] + adp c10h12n5o10p2 [cytosol] + 5z,8z,11z-eicosatrienoic acid [extracellular space]
   Genes: Abca1

849. HMR 0308
   heneicosanoic acid [extracellular space] <-> heneicosanoic acid [cytosol]
   Genes: Slc27a6 or Fabp3 or Slc27a1 or Cd36 or Slc27a3 or LOC100754451 or Fabp1 or Fabp7 or Fabp5 or Slc27a4 or Fabp6 or Fabp4 or Fabp12 or Fabp9

850. HMR 0311
   atp c10h12n5o13p3 [cytosol] + h2o [cytosol] + heneicosanoic acid [cytosol] -> H+ [cytosol] + phosphate [cytosol] + adp c10h12n5o10p2 [cytosol] + heneicosanoic acid [extracellular space]
   Genes: Abca1

851. HMR 0322
   11z-docosenoic acid [extracellular space] <-> 11z-docosenoic acid [cytosol]
   Genes: Slc27a6 or Fabp3 or Slc27a1 or Cd36 or Slc27a3 or LOC100754451 or Fabp1 or Fabp7 or Fabp5 or Slc27a4 or Fabp6 or Fabp4 or Fabp12 or Fabp9

852. HMR 0325
   atp c10h12n5o13p3 [cytosol] + h2o [cytosol] + 11z-docosenoic acid [cytosol] -> H+ [cytosol] + phosphate [cytosol] + adp c10h12n5o10p2 [cytosol] + 11z-docosenoic acid [extracellular space]
   Genes: Abca1

853. HMR 0326
   tricosanoic acid [extracellular space] <-> tricosanoic acid [cytosol]
   Genes: Slc27a6 or Fabp3 or Slc27a1 or Cd36 or Slc27a3 or LOC100754451 or Fabp1 or Fabp7 or Fabp5 or Slc27a4 or Fabp6 or Fabp4 or Fabp12 or Fabp9

854. HMR 0329
   atp c10h12n5o13p3 [cytosol] + h2o [cytosol] + tricosanoic acid [cytosol] -> H+ [cytosol] + phosphate [cytosol] + adp c10h12n5o10p2 [cytosol] + tricosanoic acid [extracellular space]
   Genes: Abca1

855. HMR 0344
   17z-hexacosenoic acid [extracellular space] <-> 17z-hexacosenoic acid [cytosol]
   Genes: Slc27a6 or Fabp3 or Slc27a1 or Cd36 or Slc27a3 or LOC100754451 or Fabp1 or Fabp7 or Fabp5 or Slc27a4 or Fabp6 or Fabp4 or Fabp12 or Fabp9

856. HMR 0347
   atp c10h12n5o13p3 [cytosol] + h2o [cytosol] + 17z-hexacosenoic acid [cytosol] -> H+ [cytosol] + phosphate [cytosol] + adp c10h12n5o10p2 [cytosol] + 17z-hexacosenoic acid [extracellular space]
   Genes: Abca1

857. HMR 0380
   11z,14z,17z-eicosatrienoic acid [extracellular space] <-> 11z,14z,17z-eicosatrienoic acid [cytosol]
   Genes: Slc27a6 or Fabp3 or Slc27a1 or Cd36 or Slc27a3 or LOC100754451 or Fabp1 or Fabp7 or Fabp5 or Slc27a4 or Fabp6 or Fabp4 or Fabp12 or Fabp9

858. HMR 0383
   atp c10h12n5o13p3 [cytosol] + h2o [cytosol] + 11z,14z,17z-eicosatrienoic acid [cytosol] -> H+ [cytosol] + phosphate [cytosol] + adp c10h12n5o10p2 [cytosol] + 11z,14z,17z-eicosatrienoic acid [extracellular space]
   Genes: Abca1

859. HMR 0384
   13z,16z,19z-docosatrienoic acid [extracellular space] <-> 13z,16z,19z-docosatrienoic acid [cytosol]
   Genes: Slc27a6 or Fabp3 or Slc27a1 or Cd36 or Slc27a3 or LOC100754451 or Fabp1 or Fabp7 or Fabp5 or Slc27a4 or Fabp6 or Fabp4 or Fabp12 or Fabp9

860. HMR 0387
   atp c10h12n5o13p3 [cytosol] + h2o [cytosol] + 13z,16z,19z-docosatrienoic acid [cytosol] -> H+ [cytosol] + phosphate [cytosol] + adp c10h12n5o10p2 [cytosol] + 13z,16z,19z-docosatrienoic acid [extracellular space]
   Genes: Abca1

861. HMR 0388
   10z,13z,16z,19z-docosatetraenoic acid [extracellular space] <-> 10z,13z,16z,19z-docosatetraenoic acid [cytosol]
   Genes: Slc27a6 or Fabp3 or Slc27a1 or Cd36 or Slc27a3 or LOC100754451 or Fabp1 or Fabp7 or Fabp5 or Slc27a4 or Fabp6 or Fabp4 or Fabp12 or Fabp9

862. HMR 0391
   atp c10h12n5o13p3 [cytosol] + h2o [cytosol] + 10z,13z,16z,19z-docosatetraenoic acid [cytosol] -> H+ [cytosol] + phosphate [cytosol] + adp c10h12n5o10p2 [cytosol] + 10z,13z,16z,19z-docosatetraenoic acid [extracellular space]
   Genes: Abca1

863. HMR 0392
   12z,15z,18z,21z-tetracosatetraenoic acid [extracellular space] <-> 12z,15z,18z,21z-tetracosatetraenoic acid [cytosol]
   Genes: Slc27a6 or Fabp3 or Slc27a1 or Cd36 or Slc27a3 or LOC100754451 or Fabp1 or Fabp7 or Fabp5 or Slc27a4 or Fabp6 or Fabp4 or Fabp12 or Fabp9

864. HMR 0395
   atp c10h12n5o13p3 [cytosol] + h2o [cytosol] + 12z,15z,18z,21z-tetracosatetraenoic acid [cytosol] -> H+ [cytosol] + phosphate [cytosol] + adp c10h12n5o10p2 [cytosol] + 12z,15z,18z,21z-tetracosatetraenoic acid [extracellular space]
   Genes: Abca1

865. HMR 0428
   11z,14z-eicosadienoic acid [extracellular space] <-> 11z,14z-eicosadienoic acid [cytosol]
   Genes: Slc27a6 or Fabp3 or Slc27a1 or Cd36 or Slc27a3 or LOC100754451 or Fabp1 or Fabp7 or Fabp5 or Slc27a4 or Fabp6 or Fabp4 or Fabp12 or Fabp9

866. HMR 0431
   atp c10h12n5o13p3 [cytosol] + h2o [cytosol] + 11z,14z-eicosadienoic acid [cytosol] -> H+ [cytosol] + phosphate [cytosol] + adp c10h12n5o10p2 [cytosol] + 11z,14z-eicosadienoic acid [extracellular space]
   Genes: Abca1

867. HMR 0432
   13z,16z-docosadienoic acid [extracellular space] <-> 13z,16z-docosadienoic acid [cytosol]
   Genes: Slc27a6 or Fabp3 or Slc27a1 or Cd36 or Slc27a3 or LOC100754451 or Fabp1 or Fabp7 or Fabp5 or Slc27a4 or Fabp6 or Fabp4 or Fabp12 or Fabp9

868. HMR 0435
   atp c10h12n5o13p3 [cytosol] + h2o [cytosol] + 13z,16z-docosadienoic acid [cytosol] -> H+ [cytosol] + phosphate [cytosol] + adp c10h12n5o10p2 [cytosol] + 13z,16z-docosadienoic acid [extracellular space]
   Genes: Abca1

869. HMR 0436
   10z,13z,16z-docosatriynoic acid [extracellular space] <-> 10z,13z,16z-docosatriynoic acid [cytosol]
   Genes: Slc27a6 or Fabp3 or Slc27a1 or Cd36 or Slc27a3 or LOC100754451 or Fabp1 or Fabp7 or Fabp5 or Slc27a4 or Fabp6 or Fabp4 or Fabp12 or Fabp9

870. HMR 0439
   atp c10h12n5o13p3 [cytosol] + h2o [cytosol] + 10z,13z,16z-docosatriynoic acid [cytosol] -> H+ [cytosol] + phosphate [cytosol] + adp c10h12n5o10p2 [cytosol] + 10z,13z,16z-docosatriynoic acid [extracellular space]
   Genes: Abca1

871. Isochenodeoxycholic acid ABC bile acid transporter
   atp c10h12n5o13p3 [cytosol] + h2o [cytosol] + isochenodeoxycholic acid; 3beta,7alpha-dihydroxy-5beta-cholanic acid [cytosol] -> H+ [cytosol] + phosphate [cytosol] + adp c10h12n5o10p2 [cytosol] + isochenodeoxycholic acid; 3beta,7alpha-dihydroxy-5beta-cholanic acid [extracellular space]
   Genes: Abcc3 or Abcb11 or Abcc2 or Abcc4

872. Isochenodeoxycholic acid transport via sodium cotransport
   2 sodium [extracellular space] + isochenodeoxycholic acid; 3beta,7alpha-dihydroxy-5beta-cholanic acid [extracellular space] -> 2 sodium [cytosol] + isochenodeoxycholic acid; 3beta,7alpha-dihydroxy-5beta-cholanic acid [cytosol]
   Genes: Slc10a1 or Slc10a2

873. Isocholic acid ABC bile acid transporter
   atp c10h12n5o13p3 [cytosol] + h2o [cytosol] + isochenodeoxycholic acid; 3beta,7alpha,12alpha-trihydroxy-5beta-cholanic acid [cytosol] -> H+ [cytosol] + phosphate [cytosol] + adp c10h12n5o10p2 [cytosol] + isochenodeoxycholic acid; 3beta,7alpha,12alpha-trihydroxy-5beta-cholanic acid [extracellular space]
   Genes: Abcc3 or Abcb11 or Abcc2 or Abcc4

874. Isocholic acid transport via sodium cotransport
   2 sodium [extracellular space] + isochenodeoxycholic acid; 3beta,7alpha,12alpha-trihydroxy-5beta-cholanic acid [extracellular space] -> 2 sodium [cytosol] + isochenodeoxycholic acid; 3beta,7alpha,12alpha-trihydroxy-5beta-cholanic acid [cytosol]
   Genes: Slc10a1 or Slc10a2

875. Mg influx via ion channel
   magnesium [extracellular space] -> magnesium [cytosol]
   Genes: Trpm6 or Trpm7

876. magnesium efflux, sodium dependent
   sodium [extracellular space] + magnesium [cytosol] -> sodium [cytosol] + magnesium [extracellular space]
   Genes: Slc41a1

877. Transport by Pcft into the cell
   H+ [extracellular space] + 5,10-methylenetetrahydrofolate [extracellular space] -> H+ [cytosol] + 5,10-methylenetetrahydrofolate [cytosol]
   Genes: Slc46a1

878. Transport by ABCa11 into Extracellular Space
   atp c10h12n5o13p3 [cytosol] + h2o [cytosol] + 5,10-methylenetetrahydrofolate [cytosol] -> H+ [cytosol] + phosphate [cytosol] + adp c10h12n5o10p2 [cytosol] + 5,10-methylenetetrahydrofolate [extracellular space]
   Genes: Abcc1 or Abcc2 or Abcc5 or Abcg2

879. Release of Heme into the Blood
   protoheme c34h30fen4o4 [cytosol] -> protoheme c34h30fen4o4 [extracellular space]
   Genes: Slc46a1 or Flvcr1

880. heme transport
   protoheme c34h30fen4o4 [extracellular space] <-> protoheme c34h30fen4o4 [cytosol]
   Genes: Slc46a1 or Lrp1 or Slc48a1 or Flvcr1

881. phosphatidylserine flippase
   atp c10h12n5o13p3 [cytosol] + h2o [cytosol] + phosphatidylserine [extracellular space] -> H+ [cytosol] + phosphate [cytosol] + adp c10h12n5o10p2 [cytosol] + phosphatidylserine [cytosol]
   Genes: Atp8a1 or Atp10a

882. Phosphatidylserine Transport by ABCa1
   atp c10h12n5o13p3 [cytosol] + h2o [cytosol] + phosphatidylserine [cytosol] -> H+ [cytosol] + phosphate [cytosol] + adp c10h12n5o10p2 [cytosol] + phosphatidylserine [extracellular space]
   Genes: Abca1

883. Extracellular Transport of Sphingomyeline, Active Transport
   atp c10h12n5o13p3 [cytosol] + h2o [cytosol] + sphingomyelin betaine [cytosol] -> H+ [cytosol] + phosphate [cytosol] + adp c10h12n5o10p2 [cytosol] + sphingomyelin betaine [extracellular space]
   Genes: Abcb1 or Abcc1

884. SameRxns124
   sphingomyelin betaine [extracellular space] <-> sphingomyelin betaine [cytosol]

885. Ursocholic acid ABC bile acid transporter
   atp c10h12n5o13p3 [cytosol] + h2o [cytosol] + ursocholic acid; 3alpha,7beta,12alpha-trihydroxy-5beta-cholan-24-oic acid; 3alpha,7beta,12alpha-trihydroxy-5beta-cholanic acid; 7beta-hydroxyisocholic acid; 7-epicholic acid [cytosol] -> H+ [cytosol] + phosphate [cytosol] + adp c10h12n5o10p2 [cytosol] + ursocholic acid; 3alpha,7beta,12alpha-trihydroxy-5beta-cholan-24-oic acid; 3alpha,7beta,12alpha-trihydroxy-5beta-cholanic acid; 7beta-hydroxyisocholic acid; 7-epicholic acid [extracellular space]
   Genes: Abcc3 or Abcb11 or Abcc2 or Abcc4

886. Ursocholic acid transport via sodium cotransport
   2 sodium [extracellular space] + ursocholic acid; 3alpha,7beta,12alpha-trihydroxy-5beta-cholan-24-oic acid; 3alpha,7beta,12alpha-trihydroxy-5beta-cholanic acid; 7beta-hydroxyisocholic acid; 7-epicholic acid [extracellular space] -> 2 sodium [cytosol] + ursocholic acid; 3alpha,7beta,12alpha-trihydroxy-5beta-cholan-24-oic acid; 3alpha,7beta,12alpha-trihydroxy-5beta-cholanic acid; 7beta-hydroxyisocholic acid; 7-epicholic acid [cytosol]
   Genes: Slc10a1 or Slc10a2

887. Zinc (Zn2+)-Iron (Fe2+) Permease (ZIP), TCDB:2.A.55.2.3
   H+ [extracellular space] + zinc [extracellular space] -> H+ [cytosol] + zinc [cytosol]
   Genes: Slc39a12 or Slc39a4 or Slc30a8 or Slc30a10 or Slc39a13 or Slc39a8 or Slc39a14 or Slc11a1 or Slc39a9 or Slc39a6 or Slc39a5 or Slc39a3 or Slc39a11 or Slc39a10 or Slc39a1 or Slc30a9

888. Zinc extracellular transport
   zinc [cytosol] -> zinc [extracellular space]
   Genes: Slc30a4 or Slc30a1

Subsystem: TRANSPORT, EXTRACELLULAR